Genome-scale model of Yarrowia lipolytica W29 (yhong075-sketch/iyali26_gem): Transport, ER to ER membrane
Organism: Yarrowia lipolytica
4 reactions.

- lignoceric acid [endosomal membrane] ⇌ lignoceric acid [endoplasmic reticulum]. lignoceric acid transport, ER membrane-ER, no gene assigned.
- cerotic acid [endosomal membrane] ⇌ cerotic acid [endoplasmic reticulum]. cerotic acid transport, ER membrane-ER, no gene assigned.
- ergosterol [endoplasmic reticulum] ⇌ ergosterol [endosomal membrane]. ergosterol transport, ER-ER membrane, no gene assigned.
- phosphate [endoplasmic reticulum] → phosphate [endosomal membrane]. phosphate transport, ER-ER membrane, no gene assigned.